2,4,5-trichlorophenoxyacetate degradation in an organism or community that the file does not name
Subsystem of Cecum.out.p_ctg.gfa.seq.fa.len.circular.fa.009 (ParkinsonLab/ChickenGIT_modeling), a genome-scale metabolic model of an organism or community that the file does not name. It holds 3 reactions and 1 gene.

1. 3-oxoadipate:NAD+ oxidoreductase, EC 1.3.1.32
   H+ + NADH + Maleylacetate -> NAD + 3-Oxoadipate  (cytosol)
   Genes: Cecum_out_p_ctg_gfa_seq_fa_len_circular__186080_184671

2. 3-oxoadipate:NADP+ oxidoreductase, EC 1.3.1.32
   H+ + NADPH + Maleylacetate -> NADP + 3-Oxoadipate  (cytosol)
   Genes: Cecum_out_p_ctg_gfa_seq_fa_len_circular__186080_184671

3. maleylacetate reductase, EC 1.3.1.32
   H+ + NADH + 5-Methylmaleylacetate -> NAD + 2-Methyl-3-oxoadipate  (cytosol)
   Genes: Cecum_out_p_ctg_gfa_seq_fa_len_circular__186080_184671